AGORA2 Bacteroides fragilis 638R: Terpenoid backbone biosynthesis
Organism: Bacteroides fragilis 638R
17 reactions and 10 genes.

1. 1-deoxy-D-xylulose 5-phosphate synthase (DXPS), EC 4.1.3.37
   Glyceraldehyde 3-phosphate + H+ + Pyruvate => CO2 + 1-deoxy-D-xylulose 5-phosphate  (cytosol)
   Genes: 862962.26.peg.4354 or 862962.26.peg.874

2. 1-deoxy-D-xylulose reductoisomerase, reversible (DXPRIr), EC 1.1.1.267
   1-deoxy-D-xylulose 5-phosphate + H+ + NADPH <=> 2-C-methyl-D-erythritol 4-phosphate + NADP+  (cytosol)
   Genes: 862962.26.peg.3656

3. 2-C-methyl-D-erythritol 4-phosphate cytidylyltransferase (MEPCT), EC 2.7.7.60
   2-C-methyl-D-erythritol 4-phosphate + CTP + H+ => 4-(cytidine 5-diphospho)-2-C-methyl-D-erythritol + Diphosphate  (cytosol)
   Genes: 862962.26.peg.3967

4. 4-(cytidine 5-diphospho)-2-C-methyl-D-erythritol kinase (CDPMEK), EC 2.7.1.148
   4-(cytidine 5-diphospho)-2-C-methyl-D-erythritol + ATP => 2-phospho-4-(cytidine 5-diphospho)-2-C-methyl-D-erythritol + ADP + H+  (cytosol)
   Genes: 862962.26.peg.2677

5. 2-C-methyl-D-erythritol 2,4-cyclodiphosphate synthase (MECDPS), EC 4.6.1.12
   2-phospho-4-(cytidine 5-diphospho)-2-C-methyl-D-erythritol => 2-C-methyl-D-erythritol 2,4-cyclodiphosphate + CMP  (cytosol)
   Genes: 862962.26.peg.4013

6. 2C-methyl-D-erythritol 2,4 cyclodiphosphate dehydratase (MECDPDH2), EC 1.17.7.1
   2-C-methyl-D-erythritol 2,4-cyclodiphosphate + NADH => 1-hydroxy-2-methyl-2-(E)-butenyl 4-diphosphate + H2O + NAD+  (cytosol)
   Genes: 862962.26.peg.4434

7. 1-hydroxy-2-methyl-2-(E)-butenyl 4-diphosphate reductase (dmpp) (DMPPS), EC 1.17.1.2
   1-hydroxy-2-methyl-2-(E)-butenyl 4-diphosphate + H+ + NADH => Dimethylallyl diphosphate + H2O + NAD+  (cytosol)
   Genes: 862962.26.peg.3705

8. 4-hydroxy-3-methylbut-2-enyl diphosphate reductase (NADP), reversible (DMPPS2r), EC 1.17.1.2
   1-hydroxy-2-methyl-2-(E)-butenyl 4-diphosphate + H+ + NADPH <=> Dimethylallyl diphosphate + H2O + NADP+  (cytosol)
   Genes: 862962.26.peg.3705

9. 1-hydroxy-2-methyl-2-(E)-butenyl 4-diphosphate reductase (ipdp) (IPDPS), EC 1.17.1.2
   1-hydroxy-2-methyl-2-(E)-butenyl 4-diphosphate + H+ + NADH => H2O + Isopentenyl diphosphate + NAD+  (cytosol)
   Genes: 862962.26.peg.3705

10. geranylgeranyltranstransferase (GGTT), EC 2.5.1.81
   2-trans,6-trans,10-trans-geranylgeranyl diphosphate(3-) + Isopentenyl diphosphate => all-trans-Pentaprenyl diphosphate + Diphosphate  (cytosol)
   Genes: 862962.26.peg.91

11. trans-pentaprenyltranstransferase (PPTT), EC 2.5.1.90
   Isopentenyl diphosphate + all-trans-Pentaprenyl diphosphate => all-trans-Hexaprenyl diphosphate + Diphosphate  (cytosol)
   Genes: 862962.26.peg.91

12. trans-hexaprenyltranstransferase (HEXTT), EC 2.5.1.30
   all-trans-Hexaprenyl diphosphate + Isopentenyl diphosphate => all-trans-Heptaprenyl diphosphate + Diphosphate  (cytosol)
   Genes: 862962.26.peg.91

13. all-trans-Heptaprenyltransferase (HETT), EC 2.5.1.90
   all-trans-Heptaprenyl diphosphate + Isopentenyl diphosphate => all-trans-Octaprenyl diphosphate + Diphosphate  (cytosol)
   Genes: 862962.26.peg.91

14. di-trans,poly-cis-Decaprenyl-diphosphate:isopentenyl-diphosphate (IPDPUPT), EC 2.5.1.31
   7 Isopentenyl diphosphate + trans,trans,cis-Geranylgeranyl diphosphate => 7 Diphosphate + Undecaprenyl diphosphate  (cytosol)
   Genes: 862962.26.peg.529

15. Hexaprenyl-pyrophosphate-synthase (IPFPHS), EC 2.5.1.83
   Farnesyl diphosphate + 3 Isopentenyl diphosphate => all-trans-Hexaprenyl diphosphate + 3 Diphosphate  (cytosol)

16. prenyl transferase (PREN), EC 2.5.1.30
   Farnesyl diphosphate + 4 Isopentenyl diphosphate => all-trans-Heptaprenyl diphosphate + 4 Diphosphate  (cytosol)

17. isopentenyl-diphosphateNAD(P)+ oxidoreductase (IPDPS2), EC 1.17.1.2
   1-hydroxy-2-methyl-2-(E)-butenyl 4-diphosphate + H+ + NADPH => H2O + Isopentenyl diphosphate + NADP+  (cytosol)
   Genes: 862962.26.peg.3705

Genes: 862962.26.peg.2677, 862962.26.peg.3705, 862962.26.peg.3656, 862962.26.peg.4354, 862962.26.peg.874, 862962.26.peg.91, 862962.26.peg.529, 862962.26.peg.4434, 862962.26.peg.4013, 862962.26.peg.3967